# Pyruvate metabolism - Campylobacter fetus subsp. venerealis cfvi03/293
KEGG pathway cfv00620
Organism: Campylobacter fetus subsp. venerealis cfvi03/293 (Prokaryotes > Bacteria > Campylobacterota > Campylobacter)
Genes are placed on KEGG's reference pathway by orthology. The organism may not use every step.
Class: Metabolism > Carbohydrate metabolism

Phosphate acetyltransferase-acetate kinase pathway, acetyl-CoA => acetate (module M00579, complete in this genome)
1. Acetyl-CoA <=> Acetyl phosphate. Acetyl-CoA + Orthophosphate <=> CoA + Acetyl phosphate (R00230, EC 2.3.1.8). Catalysed by phosphate acetyltransferase: pta (CFVI03293_0936).
2. Acetyl phosphate <=> Acetate. ATP + Acetate <=> ADP + Acetyl phosphate (R00315, EC 2.7.2.1). Catalysed by acetate kinase: ackA (CFVI03293_0937).

Further reactions
Pyruvate <=> Acetyl-CoA. 2 Reduced ferredoxin + Acetyl-CoA + CO2 + 2 H+ <=> 2 Oxidized ferredoxin + Pyruvate + CoA (R01196, EC 1.2.7.1, 1.2.7.11). Catalysed by 2-oxoglutarate/2-oxoacid ferredoxin oxidoreductase subunit alpha: oorA (CFVI03293_0846); 2-oxoglutarate/2-oxoacid ferredoxin oxidoreductase subunit beta: oorB (CFVI03293_0847); pyruvate-ferredoxin/flavodoxin oxidoreductase: por (CFVI03293_0390).
Pyruvate <=> Acetyl-CoA. Pyruvate + CoA + Oxidized flavodoxin <=> Acetyl-CoA + CO2 + Reduced flavodoxin (R10866, EC 1.2.8.1). Catalysed by pyruvate-ferredoxin/flavodoxin oxidoreductase: por.
(S)-Malate <=> Pyruvate + CO2. (S)-Malate + NADP+ <=> Pyruvate + CO2 + NADPH + H+ (R00216, EC 1.1.1.40). Catalysed by malate dehydrogenase (oxaloacetate-decarboxylating)(NADP+): mez (CFVI03293_1591).
Oxaloacetate <=> (S)-Malate. (S)-Malate + NAD+ <=> Oxaloacetate + NADH + H+ (R00342, EC 1.1.1.37). Catalysed by malate dehydrogenase: mdh (CFVI03293_0842).
Phosphoenolpyruvate => Pyruvate. ATP + Pyruvate <=> ADP + Phosphoenolpyruvate (R00200, EC 2.7.1.40). Catalysed by pyruvate kinase: pykF (CFVI03293_0626).
Pyruvate => Oxaloacetate. ATP + Pyruvate + HCO3- <=> ADP + Orthophosphate + Oxaloacetate (R00344, EC 6.4.1.1). Catalysed by pyruvate carboxylase subunit A: pycA (CFVI03293_0644); pyruvate carboxylase subunit B: pycB (CFVI03293_1343).
Acetyl-CoA => Malonyl-CoA. ATP + Acetyl-CoA + HCO3- <=> ADP + Orthophosphate + Malonyl-CoA (R00742, EC 6.4.1.2). Catalysed by acetyl-CoA carboxylase, biotin carboxylase subunit: accC (CFVI03293_1595); acetyl-CoA carboxylase carboxyl transferase subunit alpha: accA (CFVI03293_1403); acetyl-CoA carboxylase carboxyl transferase subunit beta: accD (CFVI03293_0251); acetyl-CoA carboxylase biotin carboxyl carrier protein: accB (CFVI03293_1596).
Acetyl-CoA => alpha-Isopropylmalate. alpha-Isopropylmalate + CoA <=> Acetyl-CoA + 3-Methyl-2-oxobutanoic acid + H2O (R01213, EC 2.3.3.13). Catalysed by 2-isopropylmalate synthase: CFVI03293_0658, leuA (CFVI03293_1384).
Oxaloacetate <=> Phosphoenolpyruvate. ATP + Oxaloacetate <=> ADP + Phosphoenolpyruvate + CO2 (R00341, EC 4.1.1.49). Catalysed by phosphoenolpyruvate carboxykinase (ATP): pckA (CFVI03293_1344).
Phosphoenolpyruvate => Pyruvate. Nucleoside triphosphate + Pyruvate <=> NDP + Phosphoenolpyruvate (R02320, EC 2.7.1.40). Catalysed by pyruvate kinase: pykF.
(S)-Malate <=> Fumarate. (S)-Malate <=> Fumarate + H2O (R01082, EC 4.2.1.2). Catalysed by fumarate hydratase, class II: fumC (CFVI03293_0792).
Fumarate => Succinate. Quinone + Succinate <=> Hydroquinone + Fumarate (R02164, EC 1.3.5.1). Catalysed by succinate dehydrogenase flavoprotein subunit: frdA (CFVI03293_0413); succinate dehydrogenase iron-sulfur subunit: frdB (CFVI03293_0412); succinate dehydrogenase subunit C: frdC (CFVI03293_0414).
(S)-Malate <=> Oxaloacetate. (S)-Malate + FAD <=> Oxaloacetate + FADH2 (R01257, EC 1.1.5.4). Catalysed by malate dehydrogenase (quinone): mqo (CFVI03293_0624).
(R)-S-Lactoylglutathione => (R)-Lactate. (R)-S-Lactoylglutathione + H2O <=> Glutathione + (R)-Lactate (R01736, EC 3.1.2.6). Catalysed by hydroxyacylglutathione hydrolase: CFVI03293_1031.
Methylglyoxal => Pyruvate. Methylglyoxal + NAD+ + H2O <=> Pyruvate + NADH + H+ (R00203, EC 1.2.1.22). Catalysed by lactaldehyde dehydrogenase / glycolaldehyde dehydrogenase: aldA (CFVI03293_0070).
(S)-Lactaldehyde => (S)-Lactate. (S)-Lactaldehyde + NAD+ + H2O <=> (S)-Lactate + NADH + H+ (R01446, EC 1.2.1.22). Catalysed by lactaldehyde dehydrogenase / glycolaldehyde dehydrogenase: aldA.

Compounds on the reference map, across all species
Pyruvate; Acetyl-CoA; Acetate; Oxaloacetate; Succinate; Formate; Thiamin diphosphate; Phosphoenolpyruvate; Malonyl-CoA; Acetaldehyde; Fumarate; (S)-Malate; (S)-Lactate; Acetyl phosphate; (R)-Lactate; Acetoacetyl-CoA; (S)-Lactaldehyde; Ethanol; Methylglyoxal; (R)-Lactaldehyde; (R)-2-Hydroxybutane-1,2,4-tricarboxylate; (R)-2-Ethylmalate; alpha-Isopropylmalate; Acetylenedicarboxylate; (R)-S-Lactoylglutathione; 2-Hydroxyethylenedicarboxylate; 2-(alpha-Hydroxyethyl)thiamine diphosphate; Acetyl adenylate; 2-Propylmalate; Enzyme N6-(lipoyl)lysine; Enzyme N6-(dihydrolipoyl)lysine; [Dihydrolipoyllysine-residue acetyltransferase] S-acetyldihydrolipoyllysine

Modules complete in this genome
Phosphate acetyltransferase-acetate kinase pathway, acetyl-CoA => acetate (M00579)
Pyruvate oxidation, pyruvate => acetyl-CoA (M00307)

Related pathways
Glycolysis / Gluconeogenesis; Citrate cycle (TCA cycle); Fatty acid biosynthesis; Alanine, aspartate and glutamate metabolism; Glycine, serine and threonine metabolism; Valine, leucine and isoleucine biosynthesis; Lysine biosynthesis; Glyoxylate and dicarboxylate metabolism; Propanoate metabolism; Butanoate metabolism; Nicotinate and nicotinamide metabolism
